NAD de novo biosynthesis I (from aspartate) in an organism that the file does not name
Subsystem of halo_metacycmodel_100 (Halo-GEM), a genome-scale metabolic model of an organism that the file does not name. It holds 4 reactions and 4 genes.

1. L-aspartate oxidase (L-ASPARTATE-OXID-RXN), EC 1.4.3.16
   L-aspartate + oxygen → hydrogen peroxide + 2-iminosuccinate + H+  (system)
   Genes: TD01GL001260

2. quinolinate synthase (QUINOLINATE-SYNTHA-RXN), EC 2.5.1.72
   glycerone phosphate + 2-iminosuccinate → phosphate + quinolinate + 2 H2O  (system)
   Genes: TD01GL003092

3. quinolinate phosphoribosyl transferase (decarboxylating);quinolinate phosphoribosyltransferase (decarboxylating);nicotinate-nucleotide pyrophosphorylase (QUINOPRIBOTRANS-RXN), EC 2.4.2.19
   2 H+ + 5-phospho-alpha-D-ribose 1-diphosphate + quinolinate → CO2 + beta-nicotinate D-ribonucleotide + diphosphate  (system)
   Genes: TD01GL003065

4. nicotinate mononucleotide adenylyltransferase;nicotinate-mononucleotide adenylyltransferase;nicotinamide mononucleotide adenylyltransferase;nicotinate nucleotide adenylyltransferase (NICONUCADENYLYLTRAN-RXN), EC 2.7.7.18
   ATP + beta-nicotinate D-ribonucleotide + H+ → nicotinate adenine dinucleotide + diphosphate  (system)
   Genes: TD01GL001560

Genes: TD01GL001260, TD01GL003065, TD01GL003092, TD01GL001560